# De Novo Triacylglycerol Biosynthesis TG(21:0/18:0/12:0) (SMP0026452, PW027327)

Organism: Homo sapiens
Category: Metabolic

## Description
A triglyceride (TG, triacylglycerol, TAG, or triacylglyceride) is an ester derived from glycerol and three fatty acids. Triglycerides are the main constituents of body fat in humans and other animals, as well as vegetable fat. They are also present in the blood to enable the bidirectional transference of adipose fat and blood glucose from the liver, and are a major component of human skin oils. (Wikipedia) De novo biosynthesis of triglycerides is also known as the phosphatidic acid pathway, and it is mainly associated with the liver and adipose tissue. All membrane-localized enzymes are coloured dark green in the image. First, dihydroxyacetone phosphate (or glycerone phosphate) from glycolysis is used by the cytosolic enzyme glycerol-3-phosphate dehydrogenase [NAD(+)] to synthesize sn-glycerol 3-phosphate. Second, the mitochondrial outer membrane enzyme glycerol-3-phosphate acyltransferase esterifies an acyl-group to the sn-1 position of sn-glycerol 3-phosphate to form 1-acyl-sn-glycerol 3-phosphate (lysophosphatidic acid or LPA). The next three steps are localized to the endoplasmic reticulum membrane. The enzyme 1-acyl-sn-glycerol-3-phosphate acyltransferase converts LPA into phosphatidic acid (1,2-diacyl-sn-glycerol 3-phosphate) by esterifying an acyl-group to the sn-2 position of the glycerol backbone. Next, magnesium-dependent phosphatidate phosphatase catalyzes the conversion of phosphatidic acid into diacylglycerol. Last, the enzyme diacylglycerol O-acyltransferase synthesizes triacylglycerol from diacylglycerol and a fatty acyl-CoA.

## Reactions
1. NADH + Dihydroxyacetone phosphate + Hydrogen Ion => NAD + Glycerol 3-phosphate; enzyme: Glycerol-3-phosphate dehydrogenase [NAD(+)], cytoplasmic (GPD1)
2. Heneicosanoyl-CoA + Glycerol 3-phosphate => Coenzyme A + LPA(21:0/0:0); enzyme: Glycerol-3-phosphate acyltransferase 1, mitochondrial (GPAM)
3. Stearoyl-CoA + LPA(21:0/0:0) => Coenzyme A + PA(21:0/18:0); enzyme: 1-acyl-sn-glycerol-3-phosphate acyltransferase alpha (AGPAT1)
4. Water + PA(21:0/18:0) => DG(21:0/18:0/0:0) + Phosphate; enzyme: Phosphatidate phosphatase LPIN1 (LPIN1)
5. DG(21:0/18:0/0:0) + Lauroyl-CoA => Coenzyme A + TG(21:0/18:0/12:0); enzyme: Diacylglycerol O-acyltransferase 1 (DGAT1)

## Linked pathways
Glycolysis via Dihydroxyacetone phosphate

## Proteins
Glycerol-3-phosphate acyltransferase 1, mitochondrial (GPAM, Q9HCL2); Glycerol-3-phosphate dehydrogenase [NAD(+)], cytoplasmic (GPD1, P21695); 1-acyl-sn-glycerol-3-phosphate acyltransferase alpha (AGPAT1, Q99943); Diacylglycerol O-acyltransferase 1 (DGAT1, O75907); Phosphatidate phosphatase LPIN1 (LPIN1, Q14693)

## Metabolites
Coenzyme A; DG(21:0/18:0/0:0); Dihydroxyacetone phosphate; Glycerol 3-phosphate; Heneicosanoyl-CoA; Hydrogen Ion; LPA(21:0/0:0); Lauroyl-CoA; NAD; NADH; PA(21:0/18:0); Phosphate; Stearoyl-CoA; TG(21:0/18:0/12:0); Water

## References
PMID 18238778, PMID 21873652, PMID 16214399, PMID 8944226, PMID 24549054, PMID 7772607, PMID 14702039, PMID 17974005